Transport of unknown mechanism in an organism or community that the file does not name
Subsystem of lane121s003980_megahit (franciscozorrilla/soil_auxo), a genome-scale metabolic model of an organism or community that the file does not name. It holds 4 reactions.
The model file names no subsystems; reactions are grouped by the subsystem or pathway that their identifiers have in BiGG, VMH, KEGG or MetaCyc, so a group may be only a fragment of its pathway.

1. Release of biotin across the basolatral membrane (BTNTe)
   Biotin [cytosol] <=> Biotin [extracellular space]

2. DHPt
   4,5-dihydroxy-2,3-pentanedione [cytosol] => 4,5-dihydroxy-2,3-pentanedione [extracellular space]

3. HAMt
   Hydroxylamine [extracellular space] => Hydroxylamine [cytosol]

4. IVALt
   Isovalerate [cytosol] => Isovalerate [extracellular space]